Nitrogen cycle - Salmonella enterica subsp. enterica serovar Agona 24249
KEGG pathway sens01310
Organism: Salmonella enterica subsp. enterica serovar Agona 24249 (Prokaryotes > Bacteria > Enterobacteria > Salmonella)
The steps and any description are KEGG's general ones. This genome's genes are matched to them by orthology.
Class: Pathway map

This map is essentially the same as map00910 Nitrogen metabolism, but an emphasis here is how chemical compounds are transformed as a biogeochemical cycle and how different microorganisms are involved in specific transformation processes represented by KEGG module M numbers. They include: nitrogen fixation of converting atmospheric nitrogen to ammonia by diazotrophs, such as Rhizobium and Klebsiella, nitrification or oxidation of ammonia to nitrite and nitrate by denitrifying bacteria, such as Nitrosospira, denitrification or reduction of nitrate ultimately to molecular nitrogen by denitrifying bacteria, such as Pseudomonas, dissimilatory nitrate reduction from nitrate to ammonia by many bacteria including Enterobacteria, and annamox or anaerobic ammonium oxidation for conversion of nitrite and ammonium ion directly to molecular nitrogen by certain Planctomycetota. In the nitrogen cycle, eukaryotes are involved only in the energy-consuming assimilatory nitrate reduction. More details of organism groups responsible for each transformation step can be viewed from Taxonomy mapping.

Dissimilatory nitrate reduction, nitrate => ammonia (module M00530, complete in this genome)
(1) Nitrate => Nitrite. Nitrite + Acceptor + H2O <=> Nitrate + Reduced acceptor (R00798, EC 1.7.99.-). Catalysed by nitrate reductase / nitrite oxidoreductase, alpha subunit: narZ (Q786_06370), narZ (Q786_07340); nitrate reductase / nitrite oxidoreductase, beta subunit: narH (Q786_06375), narH (Q786_07335); nitrate reductase gamma subunit: narI (Q786_06385), narI (Q786_07325); nitrate reductase (cytochrome): Q786_11140; nitrate reductase (cytochrome), electron transfer subunit: napB (Q786_11125). Alternatively: Nitrate + Hydroquinone <=> Nitrite + Quinone + H2O (R09497, EC 1.7.5.1). Catalysed by nitrate reductase / nitrite oxidoreductase, alpha subunit: narZ; nitrate reductase / nitrite oxidoreductase, beta subunit: narH; nitrate reductase gamma subunit: narI. Alternatively: 2 Ferrocytochrome + Nitrate <=> 2 Ferricytochrome + Nitrite + H2O (R03071, EC 1.9.6.1). Catalysed by nitrate reductase (cytochrome): Q786_11140.
(2) Nitrite => Ammonia. Ammonia + 3 NAD+ + 2 H2O <=> Nitrite + 3 NADH + 3 H+ (R00787, EC 1.7.1.15). Catalysed by nitrite reductase (NADH) large subunit: Q786_16945; nitrite reductase (NADH) small subunit: nirD (Q786_16950). Alternatively: Ammonia + 2 H2O + 6 Ferricytochrome c <=> Nitrite + 6 Ferrocytochrome c + 6 H+ (R05712, EC 1.7.2.2). Catalysed by nitrite reductase (cytochrome c-552): nrfA (Q786_20990).

Modules complete in this genome
Dissimilatory nitrate reduction, nitrate => ammonia (M00530)
